AGORA2 Mycobacterium abscessus M154: Glycerophospholipid metabolism (part 2 of 2)
Organism: Mycobacterium abscessus M154
143 reactions and 24 genes.
Reactions are grouped by the subsystem they have in other AGORA2 strains.

- CTP + H+ + 1,2-diisohexadecanoyl-sn-glycerol 3-phosphate (14-methyl-pentadecanoyl, iso-C16) -> CDP-1,2-diisohexadecanoylglycerol (14-methyl-pentadecanoyl, iso-C16) + Diphosphate in the cytoplasm. isohexadecanoyl-phosphatidate cytidylyltransferase (EC 2.7.7.41), encoded by UUO_RS0103340.
- CDP-1,2-diisohexadecanoylglycerol (14-methyl-pentadecanoyl, iso-C16) + L-serine -> CMP + H+ + Phosphatidylserine (14-methyl-pentadecanoyl, iso-C16) in the cytoplasm. isohexadecanoyl-CDPdiacylglycerol-serine O-phosphatidyltransferase (EC 2.7.8.8), encoded by UUO_RS0112705.
- H+ + Phosphatidylserine (14-methyl-pentadecanoyl, iso-C16) -> CO2 + Phosphatidylethanolamine (14-methyl-pentadecanoyl, iso-C16) in the cytoplasm. isohexadecanoyl-phosphatidylserine decarboxylase (EC 4.1.1.65), encoded by UUO_RS0112710.
- 1-anteisopentadecanoyl-sn-glycerol 3-phosphate (12-methyl-tetradecanoyl, anteiso-C15) + fa4coa,Anteiso-C15:0 CoA Anteisopentadecanoyl-CoA -> CoA + H+ + 1,2-dianteisopentadecanoyl-sn-glycerol 3-phosphate (12-methyl-tetradecanoyl, anteiso-C15) in the cytoplasm. anteisopentadecanoyl-1-acylglycerol-3-phosphate O-acyltransferase (EC 2.3.1.51), encoded by UUO_RS0114935 or UUO_RS0116025 or UUO_RS0107330 or UUO_RS0110990 or UUO_RS0107325.
- CTP + H+ + 1,2-dianteisopentadecanoyl-sn-glycerol 3-phosphate (12-methyl-tetradecanoyl, anteiso-C15) -> CDP-1,2-dianteisopentadecanoylglycerol (12-methyl-tetradecanoyl, anteiso-C15) + Diphosphate in the cytoplasm. anteisopentadecanoyl-phosphatidate cytidylyltransferase (EC 2.7.7.41), encoded by UUO_RS0103340.
- CDP-1,2-dianteisopentadecanoylglycerol (12-methyl-tetradecanoyl, anteiso-C15) + L-serine -> CMP + H+ + Phosphatidylserine (12-methyl-tetradecanoyl, anteiso-C15) in the cytoplasm. anteisopentadecanoyl-CDPdiacylglycerol-serine O-phosphatidyltransferase (EC 2.7.8.8), encoded by UUO_RS0112705.
- H+ + Phosphatidylserine (12-methyl-tetradecanoyl, anteiso-C15) -> CO2 + Phosphatidylethanolamine (12-methyl-tetradecanoyl, anteiso-C15) in the cytoplasm. anteisopentadecanoyl-phosphatidylserine decarboxylase (EC 4.1.1.65), encoded by UUO_RS0112710.
- CTP + H+ + 1,2-didodecanoyl-sn-glycerol 3-phosphate -> CDP-1,2-didodecanoylglycerol + Diphosphate in the cytoplasm. CDP-diacylglycerol synthetase (n-C12:0) (EC 2.7.7.41), encoded by UUO_RS0103340.
- CDP-1,2-didodecanoylglycerol + L-serine -> CMP + H+ + phosphatidylserine (didodecanoyl, n-C12:0) in the cytoplasm. Phosphatidylserine syntase (n-C12:0) (EC 2.7.8.8), encoded by UUO_RS0112705.
- H+ + phosphatidylserine (didodecanoyl, n-C12:0) -> CO2 + phosphatidylethanolamine (didodecanoyl, n-C12:0) in the cytoplasm. Phosphatidylserine decarboxylase (n-C12:0) (EC 4.1.1.65), encoded by UUO_RS0112710.
- 1-tetradecanoyl-sn-glycerol 3-phosphate + Myristoyl-ACP (n-C14:0ACP) -> acyl carrier protein + 1,2-ditetradecanoyl-sn-glycerol 3-phosphate in the cytoplasm. 1-tetradecanoyl-sn-glycerol 3-phosphate O-acyltransferase (n-C14:0) (EC 2.3.1.51), encoded by UUO_RS0116025 or UUO_RS0107330 or UUO_RS0114935 or UUO_RS0107325 or UUO_RS0110990.
- 1-tetradec-7-enoyl-sn-glycerol 3-phosphate + cis-tetradec-7-enoyl-[acyl-carrier protein] (n-C14:1) -> acyl carrier protein + 1,2-ditetradec-7-enoyl-sn-glycerol 3-phosphate in the cytoplasm. 1-tetradec-7-enoyl-sn-glycerol 3-phosphate O-acyltransferase (n-C14:1) (EC 2.3.1.51), encoded by UUO_RS0116025 or UUO_RS0107330 or UUO_RS0114935 or UUO_RS0110990 or UUO_RS0107325.
- CTP + H+ + 1,2-ditetradec-7-enoyl-sn-glycerol 3-phosphate -> CDP-1,2-ditetradec-7-enoylglycerol + Diphosphate in the cytoplasm. CDP-diacylglycerol synthetase (n-C14:1) (EC 2.7.7.41), encoded by UUO_RS0103340.
- CDP-1,2-ditetradec-7-enoylglycerol + L-serine -> CMP + H+ + phosphatidylserine (ditetradec-7-enoyl, n-C14:1) in the cytoplasm. Phosphatidylserine syntase (n-C14:1) (EC 2.7.8.8), encoded by UUO_RS0112705.
- H+ + phosphatidylserine (ditetradec-7-enoyl, n-C14:1) -> CO2 + phosphatidylethanolamine (ditetradec-7-enoyl, n-C14:1) in the cytoplasm. Phosphatidylserine decarboxylase (n-C14:1) (EC 4.1.1.65), encoded by UUO_RS0112710.
- 1-hexadecanoyl-sn-glycerol 3-phosphate + Palmitoyl-ACP (n-C16:0ACP) -> acyl carrier protein + 1,2-dihexadecanoyl-sn-glycerol 3-phosphate in the cytoplasm. 1-hexadecanoyl-sn-glycerol 3-phosphate O-acyltransferase (n-C16:0) (EC 2.3.1.51), encoded by UUO_RS0116025 or UUO_RS0107330 or UUO_RS0114935 or UUO_RS0110990 or UUO_RS0107325.
- 1-hexadec-9-enoyl-sn-glycerol 3-phosphate + cis-hexadec-9-enoyl-[acyl-carrier protein] (n-C16:1) -> acyl carrier protein + 1,2-dihexadec-9-enoyl-sn-glycerol 3-phosphate in the cytoplasm. 1-hexadec-7-enoyl-sn-glycerol 3-phosphate O-acyltransferase (n-C16:1) (EC 2.3.1.51), encoded by UUO_RS0107325 or UUO_RS0110990 or UUO_RS0107330 or UUO_RS0116025 or UUO_RS0114935.
- CTP + H+ + 1,2-dihexadec-9-enoyl-sn-glycerol 3-phosphate -> CDP-1,2-dihexadec-9-enoylglycerol + Diphosphate in the cytoplasm. CDP-diacylglycerol synthetase (n-C16:1) (EC 2.7.7.41), encoded by UUO_RS0103340.
- CDP-1,2-dihexadec-9-enoylglycerol + L-serine -> CMP + H+ + phosphatidylserine (dihexadec-9-enoyl, n-C16:1) in the cytoplasm. Phosphatidylserine syntase (n-C16:1) (EC 2.7.8.8), encoded by UUO_RS0112705.
- H+ + phosphatidylserine (dihexadec-9-enoyl, n-C16:1) -> CO2 + phosphatidylethanolamine (dihexadec-9enoyl, n-C16:1) in the cytoplasm. Phosphatidylserine decarboxylase (n-C16:1) (EC 4.1.1.65), encoded by UUO_RS0112710.
- 1-octadecanoyl-sn-glycerol 3-phosphate + Octadecanoyl-ACP (n-C18:0ACP) -> acyl carrier protein + 1,2-dioctadecanoyl-sn-glycerol 3-phosphate in the cytoplasm. 1-octadecanoyl-sn-glycerol 3-phosphate O-acyltransferase (n-C18:0) (EC 2.3.1.51), encoded by UUO_RS0116025 or UUO_RS0107330 or UUO_RS0114935 or UUO_RS0110990 or UUO_RS0107325.
- 1-octadec-11-enoyl-sn-glycerol 3-phosphate + cis-octadec-11-enoyl-[acyl-carrier protein] (n-C18:1) -> acyl carrier protein + 1,2-dioctadec-11-enoyl-sn-glycerol 3-phosphate in the cytoplasm. 1-octadec-7-enoyl-sn-glycerol 3-phosphate O-acyltransferase (n-C18:1) (EC 2.3.1.51), encoded by UUO_RS0114935 or UUO_RS0116025 or UUO_RS0107330 or UUO_RS0107325 or UUO_RS0110990.
- CTP + H+ + 1,2-dioctadec-11-enoyl-sn-glycerol 3-phosphate -> CDP-1,2-dioctadec-11-enoylglycerol + Diphosphate in the cytoplasm. CDP-diacylglycerol synthetase (n-C18:1) (EC 2.7.7.41), encoded by UUO_RS0103340.
- CDP-1,2-dioctadec-11-enoylglycerol + L-serine -> CMP + H+ + phosphatidylserine (dioctadec-11-enoyl, n-C18:1) in the cytoplasm. Phosphatidylserine syntase (n-C18:1) (EC 2.7.8.8), encoded by UUO_RS0112705.
- H+ + phosphatidylserine (dioctadec-11-enoyl, n-C18:1) -> CO2 + phosphatidylethanolamine (dioctadec-11-enoyl, n-C18:1) in the cytoplasm. Phosphatidylserine decarboxylase (n-C18:1) (EC 4.1.1.65), encoded by UUO_RS0112710.
- ATP + CoA + Pimelate -> AMP + Pimeloyl-CoA + Diphosphate in the cytoplasm. 6-carboxyhexanoate-CoA ligase (EC 6.2.1.14), no gene assigned.
- 1,2-Diacyl-sn-glycerol (dioctadecanoyl, n-C18:0) + ATP -> ADP + H+ + 1,2-dioctadecanoyl-sn-glycerol 3-phosphate in the cytoplasm. diacylglycerol kinase (n-C18:0) (EC 2.7.1.107), no gene assigned.
- sn-Glycero-3-phosphocholine + H2O -> Choline + Glycerol 3-phosphate + H+ in the cytoplasm. Glycerophosphodiester Phosphodiesterase (Glycerophosphocholine) (EC 3.1.4.2, 3.1.4.46), encoded by UUO_RS0107130 or UUO_RS0112390.
- 1-acyl-sn-glycerol 3-phosphate(2-) + H2O -> laurate + Glycerol 3-phosphate + H+ in the cytoplasm. Lysophospholipase L1 (2-acylglycerophosphotidate, n-C12:0) (EC 3.1.1.5), encoded by UUO_RS0103210 or UUO_RS0113120 or UUO_RS0120120.
- 1-tetradecanoyl-sn-glycerol 3-phosphate + H2O -> Glycerol 3-phosphate + H+ + tetradecanoate (n-C14:0) in the cytoplasm. Lysophospholipase L1 (2-acylglycerophosphotidate, n-C14:0) (EC 3.1.1.5), encoded by UUO_RS0103210 or UUO_RS0120120 or UUO_RS0113120.
- 1-tetradec-7-enoyl-sn-glycerol 3-phosphate + H2O -> Glycerol 3-phosphate + H+ + tetradecenoate (n-C14:1) in the cytoplasm. Lysophospholipase L1 (2-acylglycerophosphotidate, n-C14:1) (EC 3.1.1.5), encoded by UUO_RS0103210 or UUO_RS0120120 or UUO_RS0113120.
- 1-hexadecanoyl-sn-glycerol 3-phosphate + H2O -> Glycerol 3-phosphate + H+ + Hexadecanoate (n-C16:0) in the cytoplasm. Lysophospholipase L1 (2-acylglycerophosphotidate, n-C16:0) (EC 3.1.1.5), encoded by UUO_RS0103210 or UUO_RS0120120 or UUO_RS0113120.
- 1-hexadec-9-enoyl-sn-glycerol 3-phosphate + H2O -> Glycerol 3-phosphate + H+ + Hexadecenoate (n-C16:1) in the cytoplasm. Lysophospholipase L1 (2-acylglycerophosphotidate, n-C16:1) (EC 3.1.1.5), encoded by UUO_RS0120120 or UUO_RS0113120 or UUO_RS0103210.
- 1-octadecanoyl-sn-glycerol 3-phosphate + H2O -> Glycerol 3-phosphate + H+ + octadecanoate (n-C18:0) in the cytoplasm. Lysophospholipase L1 (2-acylglycerophosphotidate, n-C18:0) (EC 3.1.1.5), encoded by UUO_RS0113120 or UUO_RS0120120 or UUO_RS0103210.
- 1-octadec-11-enoyl-sn-glycerol 3-phosphate + H2O -> Glycerol 3-phosphate + H+ + octadecenoate (n-C18:1) in the cytoplasm. Lysophospholipase L1 (2-acylglycerophosphotidate, n-C18:1) (EC 3.1.1.5), encoded by UUO_RS0120120 or UUO_RS0113120 or UUO_RS0103210.
- 1-Acyl-sn-glycero-3-phosphoethanolamine (n-C12:0) + H2O -> laurate + sn-Glycero-3-phosphoethanolamine + H+ in the cytoplasm. Lysophospholipase L1 (2-acylglycerophosphoethanolamine, n-C12:0) (EC 3.1.1.5), encoded by UUO_RS0103210 or UUO_RS0113120 or UUO_RS0120120.
- sn-Glycero-3-phosphoethanolamine + H2O -> Ethanolamine + Glycerol 3-phosphate + H+ in the cytoplasm. Glycerophosphodiester phosphodiesterase (Glycerophosphoethanolamine) (EC 3.1.4.46), encoded by UUO_RS0107130 or UUO_RS0112390.
- 1-Acyl-sn-glycero-3-phosphoethanolamine (n-C14:0) + H2O -> sn-Glycero-3-phosphoethanolamine + H+ + tetradecanoate (n-C14:0) in the cytoplasm. Lysophospholipase L1 (2-acylglycerophosphoethanolamine, n-C14:0) (EC 3.1.1.5), encoded by UUO_RS0113120 or UUO_RS0120120 or UUO_RS0103210.
- 1-Acyl-sn-glycero-3-phosphoethanolamine (n-C14:1) + H2O -> sn-Glycero-3-phosphoethanolamine + H+ + tetradecenoate (n-C14:1) in the cytoplasm. Lysophospholipase L1 (2-acylglycerophosphoethanolamine, n-C14:1) (EC 3.1.1.5), encoded by UUO_RS0103210 or UUO_RS0113120 or UUO_RS0120120.
- 1-Acyl-sn-glycero-3-phosphoethanolamine (n-C16:0) + H2O -> sn-Glycero-3-phosphoethanolamine + H+ + Hexadecanoate (n-C16:0) in the cytoplasm. Lysophospholipase L1 (2-acylglycerophosphoethanolamine, n-C16:0) (EC 3.1.1.5), encoded by UUO_RS0113120 or UUO_RS0120120 or UUO_RS0103210.
- 1-Acyl-sn-glycero-3-phosphoethanolamine (n-C16:1) + H2O -> sn-Glycero-3-phosphoethanolamine + H+ + Hexadecenoate (n-C16:1) in the cytoplasm. Lysophospholipase L1 (2-acylglycerophosphoethanolamine, n-C16:1) (EC 3.1.1.5), encoded by UUO_RS0120120 or UUO_RS0113120 or UUO_RS0103210.
- 1-Acyl-sn-glycero-3-phosphoethanolamine (n-C18:0) + H2O -> sn-Glycero-3-phosphoethanolamine + H+ + octadecanoate (n-C18:0) in the cytoplasm. Lysophospholipase L1 (2-acylglycerophosphoethanolamine, n-C18:0) (EC 3.1.1.5), encoded by UUO_RS0120120 or UUO_RS0113120 or UUO_RS0103210.
- 1-Acyl-sn-glycero-3-phosphoethanolamine (n-C18:1) + H2O -> sn-Glycero-3-phosphoethanolamine + H+ + octadecenoate (n-C18:1) in the cytoplasm. Lysophospholipase L1 (2-acylglycerophosphoethanolamine, n-C18:1) (EC 3.1.1.5), encoded by UUO_RS0120120 or UUO_RS0113120 or UUO_RS0103210.
- 1-Acyl-sn-glycero-3-phosphoglycerol (n-C12:0) + H2O -> laurate + Glycerophosphoglycerol + H+ in the cytoplasm. Lysophospholipase L1 (2-acylglycerophosphoglycerol, n-C12:0) (EC 3.1.1.5), encoded by UUO_RS0113120 or UUO_RS0120120 or UUO_RS0103210.
- Glycerophosphoglycerol + H2O -> Glycerol 3-phosphate + Glycerol + H+ in the cytoplasm. Glycerophosphodiester phosphodiesterase (Glycerophosphoglycerol) (EC 3.1.4.46), encoded by UUO_RS0112390 or UUO_RS0107130.
- 1-Acyl-sn-glycero-3-phosphoglycerol (n-C14:0) + H2O -> Glycerophosphoglycerol + H+ + tetradecanoate (n-C14:0) in the cytoplasm. Lysophospholipase L1 (2-acylglycerophosphoglycerol, n-C14:0) (EC 3.1.1.5), encoded by UUO_RS0103210 or UUO_RS0120120 or UUO_RS0113120.
- 1-Acyl-sn-glycero-3-phosphoglycerol (n-C14:1) + H2O -> Glycerophosphoglycerol + H+ + tetradecenoate (n-C14:1) in the cytoplasm. Lysophospholipase L1 (2-acylglycerophosphoglycerol, n-C14:1) (EC 3.1.1.5), encoded by UUO_RS0120120 or UUO_RS0113120 or UUO_RS0103210.
- 1-Acyl-sn-glycero-3-phosphoglycerol (n-C16:0) + H2O -> Glycerophosphoglycerol + H+ + Hexadecanoate (n-C16:0) in the cytoplasm. Lysophospholipase L1 (2-acylglycerophosphoglycerol, n-C16:0) (EC 3.1.1.5), encoded by UUO_RS0103210 or UUO_RS0120120 or UUO_RS0113120.
- 1-Acyl-sn-glycero-3-phosphoglycerol (n-C16:1) + H2O -> Glycerophosphoglycerol + H+ + Hexadecenoate (n-C16:1) in the cytoplasm. Lysophospholipase L1 (2-acylglycerophosphoglycerol, n-C16:1) (EC 3.1.1.5), encoded by UUO_RS0113120 or UUO_RS0120120 or UUO_RS0103210.
- 1-Acyl-sn-glycero-3-phosphoglycerol (n-C18:0) + H2O -> Glycerophosphoglycerol + H+ + octadecanoate (n-C18:0) in the cytoplasm. Lysophospholipase L1 (2-acylglycerophosphoglycerol, n-C18:0) (EC 3.1.1.5), encoded by UUO_RS0103210 or UUO_RS0113120 or UUO_RS0120120.
- 1-Acyl-sn-glycero-3-phosphoglycerol (n-C18:1) + H2O -> Glycerophosphoglycerol + H+ + octadecenoate (n-C18:1) in the cytoplasm. Lysophospholipase L1 (2-acylglycerophosphoglycerol, n-C18:1) (EC 3.1.1.5), encoded by UUO_RS0103210 or UUO_RS0120120 or UUO_RS0113120.
- 2-dodecanoyl-sn-glycerol 3-phosphate + H2O -> laurate + Glycerol 3-phosphate + 2 H+ in the cytoplasm. Lysophospholipase L2 (2-acylglycerophosphotidate, n-C12:0) (EC 3.1.1.5), encoded by UUO_RS0113120 or UUO_RS0120120 or UUO_RS0103210.
- 2-tetradecanoyl-sn-glycerol 3-phosphate + H2O -> Glycerol 3-phosphate + 2 H+ + tetradecanoate (n-C14:0) in the cytoplasm. Lysophospholipase L2 (2-acylglycerophosphotidate, n-C14:0) (EC 3.1.1.5), encoded by UUO_RS0103210 or UUO_RS0120120 or UUO_RS0113120.
- 2-tetradec-7-enoyl-sn-glycerol 3-phosphate + H2O -> Glycerol 3-phosphate + 2 H+ + tetradecenoate (n-C14:1) in the cytoplasm. Lysophospholipase L2 (2-acylglycerophosphotidate, n-C14:1) (EC 3.1.1.5), encoded by UUO_RS0113120 or UUO_RS0120120 or UUO_RS0103210.
- 2-hexadecanoyl-sn-glycerol 3-phosphate + H2O -> Glycerol 3-phosphate + 2 H+ + Hexadecanoate (n-C16:0) in the cytoplasm. Lysophospholipase L2 (2-acylglycerophosphotidate, n-C16:0) (EC 3.1.1.5), encoded by UUO_RS0103210 or UUO_RS0113120 or UUO_RS0120120.
- 2-hexadec-9-enoyl-sn-glycerol 3-phosphate + H2O -> Glycerol 3-phosphate + 2 H+ + Hexadecenoate (n-C16:1) in the cytoplasm. Lysophospholipase L2 (2-acylglycerophosphotidate, n-C16:1) (EC 3.1.1.5), encoded by UUO_RS0103210 or UUO_RS0120120 or UUO_RS0113120.
- 2-octadecanoyl-sn-glycerol 3-phosphate + H2O -> Glycerol 3-phosphate + 2 H+ + octadecanoate (n-C18:0) in the cytoplasm. Lysophospholipase L2 (2-acylglycerophosphotidate, n-C18:0) (EC 3.1.1.5), encoded by UUO_RS0103210 or UUO_RS0120120 or UUO_RS0113120.
- 2-octadec-11-enoyl-sn-glycerol 3-phosphate + H2O -> Glycerol 3-phosphate + 2 H+ + octadecenoate (n-C18:1) in the cytoplasm. Lysophospholipase L2 (2-acylglycerophosphotidate, n-C18:1) (EC 3.1.1.5), encoded by UUO_RS0120120 or UUO_RS0113120 or UUO_RS0103210.
- 2-Acyl-sn-glycero-3-phosphoethanolamine (n-C12:0) + H2O -> laurate + sn-Glycero-3-phosphoethanolamine + H+ in the cytoplasm. Lysophospholipase L2 (2-acylglycerophosphoethanolamine, n-C12:0) (EC 3.1.1.5), encoded by UUO_RS0103210 or UUO_RS0113120 or UUO_RS0120120.
- 2-Acyl-sn-glycero-3-phosphoethanolamine (n-C14:0) + H2O -> sn-Glycero-3-phosphoethanolamine + H+ + tetradecanoate (n-C14:0) in the cytoplasm. Lysophospholipase L2 (2-acylglycerophosphoethanolamine, n-C14:0) (EC 3.1.1.5), encoded by UUO_RS0120120 or UUO_RS0113120 or UUO_RS0103210.
- 2-Acyl-sn-glycero-3-phosphoethanolamine (n-C14:1) + H2O -> sn-Glycero-3-phosphoethanolamine + H+ + tetradecenoate (n-C14:1) in the cytoplasm. Lysophospholipase L2 (2-acylglycerophosphoethanolamine, n-C14:1) (EC 3.1.1.5), encoded by UUO_RS0103210 or UUO_RS0120120 or UUO_RS0113120.
- 2-Acyl-sn-glycero-3-phosphoethanolamine (n-C16:0) + H2O -> sn-Glycero-3-phosphoethanolamine + H+ + Hexadecanoate (n-C16:0) in the cytoplasm. Lysophospholipase L2 (2-acylglycerophosphoethanolamine, n-C16:0) (EC 3.1.1.5), encoded by UUO_RS0103210 or UUO_RS0120120 or UUO_RS0113120.
- 2-Acyl-sn-glycero-3-phosphoethanolamine (n-C16:1) + H2O -> sn-Glycero-3-phosphoethanolamine + H+ + Hexadecenoate (n-C16:1) in the cytoplasm. Lysophospholipase L2 (2-acylglycerophosphoethanolamine, n-C16:1) (EC 3.1.1.5), encoded by UUO_RS0103210 or UUO_RS0120120 or UUO_RS0113120.
- 2-Acyl-sn-glycero-3-phosphoethanolamine (n-C18:0) + H2O -> sn-Glycero-3-phosphoethanolamine + H+ + octadecanoate (n-C18:0) in the cytoplasm. Lysophospholipase L2 (2-acylglycerophosphoethanolamine, n-C18:0) (EC 3.1.1.5), encoded by UUO_RS0113120 or UUO_RS0120120 or UUO_RS0103210.
- 2-Acyl-sn-glycero-3-phosphoethanolamine (n-C18:1) + H2O -> sn-Glycero-3-phosphoethanolamine + H+ + octadecenoate (n-C18:1) in the cytoplasm. Lysophospholipase L2 (2-acylglycerophosphoethanolamine, n-C18:1) (EC 3.1.1.5), encoded by UUO_RS0103210 or UUO_RS0113120 or UUO_RS0120120.
- 2-Acyl-sn-glycero-3-phosphoglycerol (n-C12:0) + H2O -> laurate + Glycerophosphoglycerol + H+ in the cytoplasm. Lysophospholipase L2 (2-acylglycerophosphoglycerol, n-C12:0) (EC 3.1.1.5), encoded by UUO_RS0113120 or UUO_RS0120120 or UUO_RS0103210.
- 2-Acyl-sn-glycero-3-phosphoglycerol (n-C14:0) + H2O -> Glycerophosphoglycerol + H+ + tetradecanoate (n-C14:0) in the cytoplasm. Lysophospholipase L2 (2-acylglycerophosphoglycerol, n-C14:0) (EC 3.1.1.5), encoded by UUO_RS0113120 or UUO_RS0120120 or UUO_RS0103210.
- 2-Acyl-sn-glycero-3-phosphoglycerol (n-C14:1) + H2O -> Glycerophosphoglycerol + H+ + tetradecenoate (n-C14:1) in the cytoplasm. Lysophospholipase L2 (2-acylglycerophosphoglycerol, n-C14:1) (EC 3.1.1.5), encoded by UUO_RS0103210 or UUO_RS0120120 or UUO_RS0113120.
- 2-Acyl-sn-glycero-3-phosphoglycerol (n-C16:0) + H2O -> Glycerophosphoglycerol + H+ + Hexadecanoate (n-C16:0) in the cytoplasm. Lysophospholipase L2 (2-acylglycerophosphoglycerol, n-C16:0) (EC 3.1.1.5), encoded by UUO_RS0120120 or UUO_RS0113120 or UUO_RS0103210.
- 2-Acyl-sn-glycero-3-phosphoglycerol (n-C16:1) + H2O -> Glycerophosphoglycerol + H+ + Hexadecenoate (n-C16:1) in the cytoplasm. Lysophospholipase L2 (2-acylglycerophosphoglycerol, n-C16:1) (EC 3.1.1.5), encoded by UUO_RS0103210 or UUO_RS0120120 or UUO_RS0113120.
- 2-Acyl-sn-glycero-3-phosphoglycerol (n-C18:0) + H2O -> Glycerophosphoglycerol + H+ + octadecanoate (n-C18:0) in the cytoplasm. Lysophospholipase L2 (2-acylglycerophosphoglycerol, n-C18:0) (EC 3.1.1.5), encoded by UUO_RS0113120 or UUO_RS0120120 or UUO_RS0103210.
- 2-Acyl-sn-glycero-3-phosphoglycerol (n-C18:1) + H2O -> Glycerophosphoglycerol + H+ + octadecenoate (n-C18:1) in the cytoplasm. Lysophospholipase L2 (2-acylglycerophosphoglycerol, n-C18:1) (EC 3.1.1.5), encoded by UUO_RS0113120 or UUO_RS0120120 or UUO_RS0103210.